Propanoate metabolism in Anaeromassilibacillus senegalensis
Subsystem of 1673717.0 (lanl/friendlyNets), a genome-scale metabolic model of Anaeromassilibacillus senegalensis. It holds 5 reactions and 7 genes.
The model file names no subsystems; reactions are grouped by the subsystem or pathway that their identifiers have in BiGG, VMH, KEGG or MetaCyc, so a group may be only a fragment of its pathway.

1. (S)-methylmalonyl-CoA carboxy-lyase (propanoyl-CoA-forming), EC 4.1.1.41, 4.1.1.94, 7.2.4.3
   H+ + D-methylmalonyl-CoA -> CO2 + Propionyl-CoA  (cytosol)
   Genes: WP_242846265.1 or WP_050697885.1

2. propanoyl-CoA:formate C-propanoyltransferase, EC 2.3.1.-, 2.3.1.54
   CoA + 2-Oxobutyrate <-> Formate + Propionyl-CoA  (cytosol)
   Genes: WP_050697932.1

3. glycerone-phosphate phosphate-lyase (methylglyoxal-forming), EC 4.2.3.3
   Glycerone-phosphate -> 2-Oxopropanal + Phosphate  (cytosol)
   Genes: WP_050696896.1

4. aldose reductase (methylglyoxal), EC 1.1.1.-
   NADPH + H+ + 2-Oxopropanal <-> Acetol + NADP  (cytosol)
   Genes: WP_050697675.1

5. Propane-1,3-diol:NAD+ 1-oxidoreductase, EC 1.1.1.1, 1.1.1.202
   Propanal + NADH + H+ <-> Optal + NAD  (cytosol)
   Genes: WP_050699461.1 or WP_050699178.1

Genes: WP_242846265.1, WP_050697885.1, WP_050697932.1, WP_050696896.1, WP_050697675.1, WP_050699461.1, WP_050699178.1